L-lysine biosynthesis I in an organism or community that the file does not name
Subsystem of LF82 (PaulineGHG/aucomana), a genome-scale metabolic model of an organism or community that the file does not name. It holds 9 reactions and 16 genes.

- NADP+ + L-aspartate 4-semialdehyde + phosphate <=> L-aspartyl-4-phosphate + NADPH + H+ in the cytosol. Aspartate-semialdehyde dehydrogenase, encoded by (LF82_2385) or (LF82_0161).
- L-aspartate + ATP => L-aspartyl-4-phosphate + ADP in the cytosol. bifunctional aspartokinase/homoserine dehydrogenase II, encoded by (LF82_1239) or (LF82_2259) or (LF82_1327) or (LF82_0592).
- pyruvate + L-aspartate 4-semialdehyde => (2S,4S)-4-hydroxy-2,3,4,5-tetrahydrodipicolinate + H2O + H+ in the cytosol. Dihydrodipicolinate synthase, encoded by (LF82_0437) or (LF82_077).
- (2S,4S)-4-hydroxy-2,3,4,5-tetrahydrodipicolinate + NAD(P)H + H+ => (S)-2,3,4,5-tetrahydrodipicolinate + NAD(P)+ + H2O in the cytosol. Dihydrodipicolinate reductase, encoded by LF82_0438.
- H2O + succinyl-CoA + (S)-2,3,4,5-tetrahydrodipicolinate => N-succinyl-2-amino-6-ketopimelate + CoA in the cytosol. Succinyl-CoA:2,3,4,5-tetrahydropyridine-2,6-dicarboxylate, encoded by LF82_0439.
- L-glutamate + N-succinyl-2-amino-6-ketopimelate => 2-oxoglutarate + N-succinyl-L,L-2,6-diaminopimelate in the cytosol. acetylornithine/succinyldiaminopimelate aminotransferase, encoded by (LF82_0182) or (LF82_0119).
- H2O + N-succinyl-L,L-2,6-diaminopimelate => L,L-diaminopimelate + succinate in the cytosol. Succinyl-diaminopimelate desuccinylase, encoded by (LF82_0440) or (LF82_3167).
- L,L-diaminopimelate <=> meso-diaminopimelate in the cytosol. Diaminopimelate epimerase, encoded by LF82_0441.
- meso-diaminopimelate + H+ => L-lysine + CO2 in the cytosol. Diaminopimelate decarboxylase, encoded by LF82_1238.

Genes: LF82_2385, LF82_0161, LF82_1239, LF82_2259, LF82_1327, LF82_0592, LF82_1238, LF82_0441, LF82_0437, LF82_077, LF82_0438, LF82_0440, LF82_3167, LF82_0182, LF82_0119, LF82_0439